One subsystem of 2702.503 (emmamglass/bacterialvaginosis_interactions), a genome-scale metabolic model of Gardnerella vaginalis: 4 reactions and 2 genes.
The model file names no subsystems; reactions are grouped by the subsystem or pathway that their identifiers have in BiGG, VMH, KEGG or MetaCyc, so a group may be only a fragment of its pathway.
Gene identifiers with a prefix, such as gvg:HMPREF0421_20896, appear to be sequence matches in KEGG and can belong to other species.

- Pyruvate + H+ + 2-Oxobutyrate <-> CO2 + 2-Aceto-2-hydroxybutanoate in the cytosol. Acetolactate Synthase (EC 2.2.1.6), encoded by gvg:HMPREF0421_20896.
- 2 Pyruvate + H+ -> CO2 + (2S)-2-hydroxy-2-methyl-3-oxobutanoate in the cytosol. (S)-2-acetolactate pyruvate-lyase (carboxylating) (EC 2.2.1.6, 4.1.3.18), encoded by gvg:HMPREF0421_20896.
- Pyruvate + L-Valine <-> L-Alanine + 3-Methyl-2-oxobutanoate in the cytosol. Valine--Pyruvate Aminotransferase (EC 2.6.1.66), encoded by gvg:HMPREF0421_20798.
- (2R)-2,3-dihydroxy-3-methylbutanoate -> H2O + 3-Methyl-2-oxobutanoate in the cytosol. (R)-2,3-Dihydroxy-3-methylbutanoate hydro-lyase (EC 4.2.1.9), no gene assigned.

Subsystem: Valine, leucine and isoleucine biosynthesis